One subsystem of 831.0 (lanl/friendlyNets), a genome-scale metabolic model of Butyrivibrio fibrisolvens: 20 reactions and 23 genes.
The model file names no subsystems; reactions are grouped by the subsystem or pathway that their identifiers have in BiGG, VMH, KEGG or MetaCyc, so a group may be only a fragment of its pathway.

reaction | equation | compartment | EC | gene rule | PMID
N2-Acetyl-L-ornithine:2-oxoglutarate aminotransferase | 2-Oxoglutarate + N-Acetylornithine <=> 2-Acetamido-5-oxopentanoate + L-Glutamate | cytosol | 2.6.1.11 | WP_242994481.1 | -
ATP:L-glutamate 5-phosphotransferase | L-Glutamate + ATP => L-Glutamyl 5-phosphate + ADP | cytosol | 2.7.2.11 | WP_022754855.1 | -
L-glutamate-5-semialdehyde:NADP+ 5-oxidoreductase (phosphorylating) | NADPH + H+ + L-Glutamyl 5-phosphate => L-Glutamate5-semialdehyde + NADP + Phosphate | cytosol | 1.2.1.41 | WP_022754037.1 | -
L-glutamate 5-semialdehyde dehydratase (spontaneous) | L-Glutamate5-semialdehyde => H2O + H+ + 1-Pyrroline-5-carboxylate | cytosol | - | - | -
L-Proline:NADP+ 5-oxidoreductase | NADP + L-Proline <=> 1-Pyrroline-5-carboxylate + NADPH + 2 H+ | cytosol | 1.5.1.2 | WP_022757813.1 | -
L-Proline:NAD+ 5-oxidoreductase | NAD + L-Proline <=> NADH + 2 H+ + 1-Pyrroline-5-carboxylate | cytosol | 1.5.1.2 | WP_022757813.1 | -
Acetyl-CoA:L-glutamate N-acetyltransferase | Acetyl-CoA + L-Glutamate => N-Acetyl-L-glutamate + CoA + H+ | cytosol | 2.3.1.1 | WP_110072938.1 or WP_027206857.1 or WP_110072277.1 or WP_242994490.1 or WP_110073803.1 or WP_022753967.1 or WP_110072923.1 or WP_110072414.1 | -
N2-Acetyl-L-ornithine:L-glutamate N-acetyltransferase | N-Acetylornithine + L-Glutamate <=> Ornithine + N-Acetyl-L-glutamate | cytosol | 2.3.1.35 | WP_110072938.1 | -
L-ornithine carboxy-lyase (putrescine-forming) | Ornithine + H+ => Putrescine + CO2 | cytosol | 4.1.1.17 | WP_110072445.1 | -
carboxyspermidine:NADP+ oxidoreductase | NADPH + H+ + Putrescine + L-Aspartate4-semialdehyde <=> H2O + NADP + (2S)-2-amino-5-[(3-aminopropyl)amino]pentanoate | cytosol | 1.5.1.-, 1.5.1.43 | WP_022759178.1 | -
carboxyspermidine carboxy-lyase (spermidine-forming) | (2S)-2-amino-5-[(3-aminopropyl)amino]pentanoate + H+ => CO2 + Spermidine | cytosol | 4.1.1.-, 4.1.1.96 | WP_110072273.1 | -
Carbamoyl-phosphate:L-ornithine carbamoyltransferase | Ornithine + Carbamoylphosphate => Phosphate + H+ + Citrulline | cytosol | 2.1.3.3 | WP_110074247.1 | -
ATP:N-acetyl-L-glutamate 5-phosphotransferase | ATP + N-Acetyl-L-glutamate <=> n-acetylglutamyl-phosphate + ADP | cytosol | 2.7.2.8 | WP_242994480.1 | -
N-acetyl-L-glutamate-5-semialdehyde:NADP+ 5-oxidoreductase (phosphrylating) | NADPH + H+ + n-acetylglutamyl-phosphate => NADP + Phosphate + 2-Acetamido-5-oxopentanoate | cytosol | 1.2.1.38 | WP_027207722.1 | -
L-arginine carboxy-lyase (agmatine-forming) | L-Arginine + H+ => Agmatine + CO2 | cytosol | 4.1.1.19 | WP_022754747.1 or WP_110072445.1 | -
Agmatine iminohydrolase | H2O + Agmatine => NH3 + N-Carbamoylputrescine | cytosol | 3.5.3.12 | WP_110072269.1 | -
N-Carbamoylputrescine amidohydrolase | N-Carbamoylputrescine + H2O + 2 H+ => CO2 + NH3 + Putrescine | cytosol | 3.5.1.53 | WP_110072270.1 | -
L-Arginine amidinohydrolase | H2O + L-Arginine => Urea + Ornithine | cytosol | 3.5.3.1 | WP_110074078.1 | -
4-Aminobutyraldehyde:NAD+ oxidoreductase | 4-Aminobutanal + H2O + NADP => GABA + NADPH + 2 H+ | cytosol | 1.2.1.3 | WP_110074509.1 | -
4-aminobutanal:NAD+ 1-oxidoreductase | H2O + NAD + 4-Aminobutanal => NADH + 2 H+ + GABA | cytosol | 1.2.1.-, 1.2.1.19, 1.2.1.3 | WP_110074509.1 | -

Genes: WP_022754855.1, WP_110072938.1, WP_027206857.1, WP_110072277.1, WP_242994490.1, WP_110073803.1, WP_022753967.1, WP_110072923.1, WP_110072414.1, WP_110072445.1, WP_242994481.1, WP_022754747.1, WP_242994480.1, WP_110074078.1, WP_022757813.1, WP_110072270.1, WP_110074509.1, WP_022754037.1, WP_027207722.1, WP_110072269.1, WP_110074247.1, WP_110072273.1, WP_022759178.1

Subsystem: Arginine and proline metabolism